One subsystem of AGORA2 Staphylococcus epidermidis VCU037, a genome-scale metabolic model of Staphylococcus epidermidis VCU037, version 2.01: 3 reactions and 1 gene.

- 4-Hydroxymethylsalicylate + 2 H+ + NADH + O2 -> 4-Hydroxymethylcatechol + CO2 + H2O + NAD+ in the cytosol. salicylate,NADH:oxygen oxidoreductase (EC 1.14.13.1), encoded by SEVCU037_RS01005.
- 2 H+ + m-Cresotic acid + NADH + O2 -> 4-Methylcatechol + CO2 + H2O + NAD+ in the cytosol. salicylate,NADH:oxygen oxidoreductase (EC 1.14.13.1), encoded by SEVCU037_RS01005.
- 3-Methylsalicylate + 2 H+ + NADH + O2 -> 3-Methylcatechol + CO2 + H2O + NAD+ in the cytosol. salicylate,NADH:oxygen oxidoreductase (EC 1.14.13.1), encoded by SEVCU037_RS01005.

Subsystem: Naphthalene degradation